One subsystem of 3D05 (sirno/niche_expansion_data), a genome-scale metabolic model of an organism or community that the file does not name: 3 reactions and 2 genes.
The model file names no subsystems; reactions are grouped by the subsystem or pathway that their identifiers have in BiGG, VMH, KEGG or MetaCyc, so a group may be only a fragment of its pathway.

- Nicotinamide adenine dinucleotide + R Acetoin -> H+ + Nicotinamide adenine dinucleotide - reduced + Diacetyl in the cytosol. Acetoin dehydrogenase (EC 1.1.1.303), encoded by SEED_fig_53246_47_peg_380.
- Nicotinamide adenine dinucleotide phosphate + R Acetoin -> H+ + Nicotinamide adenine dinucleotide phosphate - reduced + Diacetyl in the cytosol. Acetoin dehydrogenase, encoded by SEED_fig_53246_47_peg_380.
- CO2 + H2O <-> H+ + Bicarbonate in the cytosol. HCO3 equilibration reaction (EC 4.2.1.1), encoded by SEED_fig_53246_47_peg_146 (can also be spontaneous).

Genes: SEED_fig_53246_47_peg_380, SEED_fig_53246_47_peg_146

Subsystem: Butanoate metabolism